One subsystem of AGORA2 Bacillus cereus VD142, a genome-scale metabolic model of Bacillus cereus VD142, version 2.01: 3 reactions and 1 gene.

reaction | equation | compartment | EC | gene rule | PMID
3-fluorocyclohexadiene-cis,cis-1,2-diol-1-carboxylate:NAD+oxidoreductase (decarboxylating) | 3-Fluorocyclohexadiene-cis,cis-1,2-diol-1-carboxylate + NAD+ => 3-Fluorocatechol + CO2 + NADH | cytosol | - | WP_002085733.1 | -
4-fluorocyclohexadiene-cis,cis-1,2-diol-1-carboxylate:NAD+oxidoreductase (decarboxylating) | 4-Fluorocyclohexadiene-cis,cis-1,2-diol-1-carboxylate + NAD+ <=> 4-Fluorocatechol + CO2 + NADH | cytosol | - | WP_002085733.1 | -
5-Fluorocyclohexadiene-cis,cis-1,2-diol-1-carboxylate:NAD+oxidoreductase (decarboxylating) | 5-Fluorocyclohexadiene-cis,cis-1,2-diol-1-carboxylate + NAD+ <=> 4-Fluorocatechol + CO2 + NADH | cytosol | - | WP_002085733.1 | -

Subsystem: Fluorobenzoate degradation